# Porphyrin metabolism - Arsenophonus endosymbiont of Aleurodicus dispersus
KEGG pathway aen00860
Organism: Arsenophonus endosymbiont of Aleurodicus dispersus (Prokaryotes > Bacteria > Enterobacteria > Arsenophonus)
Genes are placed on KEGG's reference pathway by orthology. The organism may not use every step.
Only part of this genome's gene assignments is listed here.
Class: Metabolism > Metabolism of cofactors and vitamins

[Reactions]
  L-Glutamate => L-Glutamyl-tRNA(Glu). tRNA(Glu) + L-Glutamate + ATP <=> L-Glutamyl-tRNA(Glu) + Diphosphate + AMP (R05578, EC 6.1.1.17). Catalysed by glutamyl-tRNA synthetase: gltX (ARADI_0524).
  Heme => Heme O. Heme + H2O + trans,trans-Farnesyl diphosphate <=> Heme O + Diphosphate (R07411, EC 2.5.1.141). Catalysed by heme o synthase: cyoE (ARADI_0013).
